One subsystem of blankName (bsc-life/mteapy), a genome-scale metabolic model of Homo sapiens: 263 reactions and 93 genes (part 2 of 2).

reaction | equation | compartment | EC | gene rule | PMID
MAR01748 | 5beta-cholestan-3alpha,7alpha,12alpha,24(S),27-pentol + H+ + NADPH + O2 -> 3alpha,7alpha,12alpha,24(S)-tetrahydroxy-5beta-cholestan-27-al + 2 H2O + NADP+ | mitochondria | 1.14.13.15 | CYP27A1 | 1708392, 9660774
MAR01750 | 3alpha,7alpha,12alpha,24(S)-tetrahydroxy-5beta-cholestan-27-al + NADPH + O2 -> H2O + NADP+ + tetraHCA | mitochondria | 1.14.13.15 | CYP27A1 | 1708392, 9660774
MAR01747 | 5beta-cholestan-3alpha,7alpha,24(S)-triol + H+ + NADPH + O2 -> 5beta-cholestan-3alpha,7alpha,24(S),27-tetrol + H2O + NADP+ | mitochondria | 1.14.13.15 | CYP27A1 | 1708392, 2019602, 9660774
MAR01749 | 5beta-cholestan-3alpha,7alpha,24(S),27-tetrol + H+ + NADPH + O2 -> 3alpha,7alpha,24(S)-trihydroxy-5beta-cholestan-27-al + 2 H2O + NADP+ | mitochondria | 1.14.13.15 | CYP27A1 | 1708392, 9660774
MAR01751 | 3alpha,7alpha,24(S)-trihydroxy-5beta-cholestan-27-al + NADPH + O2 -> 3,7,24THCA + H2O + NADP+ | mitochondria | 1.14.13.15 | CYP27A1 | 1708392, 9660774
MAR01754 | ATP + CoA + tetraHCA -> 25(R)TetraHCA-CoA + AMP + PPi | cytosol | 6.2.1.7 | SLC27A5 or SLC27A2 | 10479480, 10749848, 11980911
MAR01756 | 3,7,24THCA + ATP + CoA -> 3,7,24THCA-CoA + AMP + PPi | cytosol | 6.2.1.7 | SLC27A5 or SLC27A2 | 10479480, 10749848, 11980911
MAR01760 | 25(R)TetraHCA-CoA -> (24R,25R)3alpha,7alpha,12alpha,24-tetrahydroxy-5beta-cholestanoyl-CoA | peroxisome | 5.1.99.4 | AMACR | 7649182, 11060344, 10655068
MAR01761 | 3,7,24THCA-CoA -> (24R,25R)3alpha,7alpha,24-trihydroxy-5beta-cholestanoyl-CoA | peroxisome | 5.1.99.4 | AMACR | 7649182, 11060344, 10655068
cholesterol,NADPH:oxygen oxidoreductase (5alpha,6alpha-epoxidizing) | cholesterol + H+ + NADPH + O2 -> 27-hydroxycholesterol + H2O + NADP+ | mitochondria | 1.14.13.15 | CYP27A1 | 1708392
cholest-5-ene-3beta,26-diol,[NADPH---hemoprotein reductase]:oxygen oxidoreductase (7alpha-hydroxylating) | 27-hydroxycholesterol + H+ + NADPH + O2 -> cholest-5-ene-3beta,7alpha,27-triol + H2O + NADP+ | cytosol | 1.14.13.100 | CYP7B1 | 10588945
MAR01766 | cholest-5-ene-3beta,7alpha,27-triol + NAD+ -> 4-cholesten-7alpha,27-diol-3-one + H+ + NADH | cytosol | 1.1.1.181 | HSD3B7 | 12679481, 11067870
MAR01767 | 4-cholesten-7alpha,27-diol-3-one + H+ + NADPH + O2 -> 4-cholesten-7alpha,12alpha,27-triol-3-one + H2O + NADP+ | cytosol | 1.14.13.95 | CYP8B1 | 10051404
MAR01768 | 4-cholesten-7alpha,12alpha,27-triol-3-one + H+ + NADPH -> 5beta-cholestan-7alpha,12alpha,27-triol-3-one + NADP+ | cytosol | 1.3.1.3 | AKR1D1 | 7508385
MAR01770 | 5beta-cholestan-7alpha,12alpha,27-triol-3-one + H+ + NADPH -> 5beta-cholestane-3alpha,7alpha,12alpha,26-tetrol + NADP+ | cytosol | 1.1.1.50 | AKR1C4 | 11158055
MAR01769 | 4-cholesten-7alpha,27-diol-3-one + H+ + NADPH -> 5beta-cholestan-7alpha,27-diol-3-one + NADP+ | cytosol | 1.3.1.3 | AKR1D1 | 7508385
MAR01771 | 5beta-cholestan-7alpha,27-diol-3-one + H+ + NADPH -> 5beta-cholestane-3alpha,7alpha,26-triol + NADP+ | cytosol | 1.1.1.50 | AKR1C4 | 11158055
MAR01684 | 3alpha,7alpha-dihydroxy-5beta-cholestan-26-al + H+ + NADH <-> 5beta-cholestane-3alpha,7alpha,26-triol + NAD+ | cytosol | 1.1.1.1 | ADHFE1 or ADH6 or ADH1A or ADH7 or ADH1B or ADH5 or ADH4 or ADH1C | 5487878, 6338006, 6379302
MAR03216 | cholest-5-ene-3beta,7alpha,27-triol + H+ + 2 NADPH + 2 O2 -> 3 H2O + 2 NADP+ + 3beta,7alpha-dihydroxy-5-cholestenoate | cytosol | 2.1.1.13 | - | 9660774
MAR02938 | NADP+ + 3beta,7alpha-dihydroxy-5-cholestenoate <-> H+ + NADPH + 7alpha-hydroxy-3-oxo-4-cholestenoic acid | cytosol | - | - | 9660774
MAR01776 | cholesterol + H+ + NADPH + O2 -> 25-hydroxycholesterol + H2O + NADP+ | endoplasmic reticulum | 1.14.99.38 | CH25H | 9852097
cholest-5-ene-3beta,25-diol,[NADPH---hemoprotein reductase]:oxygen oxidoreductase (7alpha-hydroxylating) | 25-hydroxycholesterol + H+ + NADPH + O2 -> cholest-5-ene-3beta,7alpha,25-triol + H2O + NADP+ | endoplasmic reticulum | 1.14.13.100 | CYP7B1 | 10588945
cholest-5-ene-3beta,7alpha,25-triol:NAD+ 3-oxidoreductase | 7alpha,25-dihydroxy-4-cholesten-3-one + H+ + NADH <-> cholest-5-ene-3beta,7alpha,25-triol + NAD+ | endoplasmic reticulum | - | HSD3B7 | -
MAR01781 | cholesterol + H+ + NADPH + O2 -> 20-hydroxycholesterol + H2O + NADP+ | endoplasmic reticulum | 1.14.99.38 | CH25H | 9852097
MAR01783 | 20-hydroxycholesterol + NAD+ -> 7alpha-hydroxycholest-4-en-3-one + H+ + NADH | endoplasmic reticulum | 1.1.1.145, 5.3.3.1 | HSD3B1 or HSD3B2 | 11067870, 11454857, 10599696, 1401999
cholesterol 26-hydroxylase | cholesterol + H+ + NADPH + O2 -> 26-hydroxycholesterol + H2O + NADP+ | mitochondria | 1.14.99.38 | CH25H | 9852097
MAR01790 | 26-hydroxycholesterol + NADP+ <-> 3beta-hydroxy-5-cholestenal + H+ + NADPH | mitochondria | 1.14.13.15 | CYP27A1 | 9660774
MAR01792 | 3beta-hydroxy-5-cholestenal + H2O + NADP+ <-> 3beta-hydroxy-5-cholestene-27-oate + 2 H+ + NADPH | mitochondria | 1.14.13.15 | CYP27A1 | 9660774
MAR01794 | 3beta-hydroxy-5-cholestene-27-oate + H+ + NADPH + O2 -> 3beta,7alpha-dihydroxy-5-cholestenoate + H2O + NADP+ | mitochondria | 1.14.13.15 | CYP27A1 | 9660774
MAR01796 | 3beta,7alpha-dihydroxy-5-cholestenoate + NADP+ -> 7alpha-hydroxy-3-oxo-4-cholestenoic acid + H+ + NADPH | mitochondria | 1.14.13.15 | CYP27A1 | 9660774
cholest-5-ene-3beta,26-diol,[NADPH---hemoprotein reductase]:oxygen oxidoreductase (7alpha-hydroxylating) | 26-hydroxycholesterol + H+ + NADPH + O2 -> cholest-5-ene-3beta,7alpha,27-triol + H2O + NADP+ | mitochondria | 1.14.13.- | CYP2E1 or CYP27A1 | 11181760, 11067870, 11454857
cholest-5-ene-3beta,26-diol,[NADPH---hemoprotein reductase]:oxygen oxidoreductase (7alpha-hydroxylating) | cholest-5-ene-3beta,7alpha,27-triol + H+ + 2 NADPH + 2 O2 -> 3beta,7alpha-dihydroxy-5-cholestenoate + 3 H2O + 2 NADP+ | mitochondria | 1.14.13.15 | CYP27A1 | 9660774
MAR03259 | 26-hydroxycholesterol + NAD+ <-> H+ + NADH + 7alpha-hydroxycholest-4-en-3-one | mitochondria | 3.5.1.14 | - | -
Steroid Delta-Isomerase | NAD+ + 20-hydroxycholesterol <-> H+ + NADH + 7alpha-hydroxycholest-4-en-3-one | mitochondria | 5.3.3.1 | HSD3B1 or HSD3B2 | 10599696, 11067870, 11454857, 1401999
3Alpha-Hydroxysteroid 3-Dehydrogenase (Si-Specific) | 5beta-cholestane-3alpha,7alpha-diol + 2 NADP+ <-> 2 H+ + 2 NADPH + 7alpha-hydroxycholest-4-en-3-one | mitochondria | 1.1.1.50 | - | 11454857
cholesterol 26-hydroxylase | cholesterol + H+ + NADPH + O2 -> 26-hydroxycholesterol + H2O + NADP+ | endoplasmic reticulum | 1.14.99.38 | CH25H | 9852097
MAR01787 | 26-hydroxycholesterol + NAD+ -> 7alpha-hydroxycholest-4-en-3-one + H+ + NADH | endoplasmic reticulum | - | - | -
Oxysterol 7Alpha-Hydroxylase | 26-hydroxycholesterol + H+ + NADPH + O2 -> H2O + NADP+ + cholest-5-ene-3beta,7alpha,27-triol | endoplasmic reticulum | - | CYP7B1 | -
cholesterol 26-hydroxylase | cholesterol + H+ + NADPH + O2 -> 26-hydroxycholesterol + H2O + NADP+ | cytosol | 1.14.99.38 | CH25H | 9852097
cholest-5-ene-3beta,26-diol,[NADPH---hemoprotein reductase]:oxygen oxidoreductase (7alpha-hydroxylating) | 26-hydroxycholesterol + H+ + NADPH + O2 -> cholest-5-ene-3beta,7alpha,27-triol + H2O + NADP+ | cytosol | 1.14.13.- | CYP2E1 or CYP27A1 | 11181760, 11067870, 11454857
MAR02936 | 26-hydroxycholesterol + NADP+ <-> H+ + NADPH + 3beta-hydroxy-5-cholestenal | cytosol | 5.3.3.1 | - | 9660774
MAR02939 | H2O + NADP+ + 3beta-hydroxy-5-cholestenal <-> 2 H+ + NADPH + 3beta-hydroxy-5-cholestene-27-oate | cytosol | 1.14.13.67 | - | 9660774
MAR02937 | H+ + NADPH + O2 + 3beta-hydroxy-5-cholestene-27-oate -> H2O + NADP+ + 3beta,7alpha-dihydroxy-5-cholestenoate | cytosol | - | - | 9660774
MAR01810 | 5beta-cholestan-3alpha,7alpha,12alpha-triol + H+ + NADPH + O2 -> 5beta-cholestane-3alpha,7alpha,12alpha,25-tetrol + H2O + NADP+ | endoplasmic reticulum | 1.14.13.67 | CYP3A4 | 11454857, 9931427, 10706592
MAR01811 | 5beta-cholestane-3alpha,7alpha,12alpha,25-tetrol + H+ + NADPH + O2 -> 5beta-cholestane-3alpha,7alpha,12alpha,24s,25-pentol + H2O + NADP+ | endoplasmic reticulum | 1.14.13.15 | CYP27A1 | 11454857
MAR01813 | 3alpha,7alpha,12alpha,25-tetrahydroxy-5beta-cholestane-24-one + H+ + NADPH <-> 5beta-cholestane-3alpha,7alpha,12alpha,24s,25-pentol + NADP+ | endoplasmic reticulum | 1.1.1.- | HSD17B14 or HSD3B7 or DHRS2 or HTATIP2 or RDH10 or MDH1B or RDH12 or CBR4 or CTBP1 or RDH13 or BDH2 or HSD11B1L or SDR9C7 or SDR16C5 or HSD11B2 or SDR42E2 or SDR42E1 or WWOX or AKR1C1 or ADH5 or AKR1B10 or HSD17B11 or AKR1C4 or HSD17B8 or AKR1B15 or RDH14 | 9931427, 10706592
MAR01815 | 5beta-cholestane-3alpha,7alpha,12alpha,25-tetrol + H+ + NADPH + O2 -> 5beta-cholestane-3alpha,7alpha,12alpha,23,25-pentol + H2O + NADP+ | endoplasmic reticulum | 1.14.13.67 | CYP3A4 | 10706592, 11454857, 9931427
MAR01817 | 5beta-cholestane-3alpha,7alpha,12alpha,25-tetrol + H+ + NADPH + O2 -> 5beta-cholestane-3alpha,7alpha,12alpha,24r,25-pentol + H2O + NADP+ | endoplasmic reticulum | 1.14.13.67 | CYP3A4 | 11454857, 9931427, 10706592
MAR01819 | 5beta-cholestane-3alpha,7alpha,12alpha,25-tetrol + H+ + NADPH + O2 -> 5beta-cholestane-3alpha,7alpha,12alpha,25,27-pentol + H2O + NADP+ | endoplasmic reticulum | 1.14.13.67 | CYP3A4 | 11454857, 9931427, 10706592
MAR01831 | cholate + H2O + NADP+ -> 3alpha,12alpha-dihydroxy-5beta-cholanate + H+ + NADPH + O2 | endoplasmic reticulum | 1.14.13.17 | CYP7A1 | 12393855, 11344576
MAR01833 | 3alpha,12alpha-dihydroxy-5beta-cholanate + ATP + CoA -> AMP + deoxycholoyl-CoA + PPi | endoplasmic reticulum | 6.2.1.7 | SLC27A5 or SLC27A2 | 6639941
UDP-Glucuronosyltransferase (UGT) ER (deoxycholic acid) | 3alpha,12alpha-dihydroxy-5beta-cholanate + UDP-glucuronate -> UDP + Deoxycholic acid-24glucuronide, CDA-24G | endoplasmic reticulum | 2.4.1.17 | UGT2B7 or UGT2A1 | 23756265, 21995321
UDP-Glucuronosyltransferase (UGT) ER (deoxycholic acid) | 3alpha,12alpha-dihydroxy-5beta-cholanate + UDP-glucuronate -> UDP + Deoxycholic acid-3glucuronide, CDA-3G | endoplasmic reticulum | 2.4.1.17 | UGT2B7 or UGT2A1 | 23756265, 21995321
MAR01837 | CoA + H+ + taurodeoxycholate <-> deoxycholoyl-CoA + taurine | peroxisome | 2.3.1.65 | BAAT | 11980911, 11980911, 10884298
MAR01842 | ATP + lithocholate + taurine -> AMP + H+ + PPi + taurolithocholate | peroxisome | 6.2.1.-, 2.3.1.65 | BAAT | 11980911, 11980911
lithocholate,[reduced NADPH---hemoprotein reductase]:oxygen oxidoreductase (6alpha-hydroxylating) | 2 H+ + lithocholate + NADPH + O2 -> H2O + hyodeoxycholate + NADP+ | cytosol | 1.14.13.97 | CYP3A4 | -
UDP-Glucuronosyltransferase (UGT) cytosolic (hyodeoxycholic acid) | hyodeoxycholate + UDP-glucuronate -> H+ + UDP + Hyodeoxycholic acid-24glucuronide, HDCA-24G | cytosol | 2.4.1.17 | UGT2A3 or UGT2A1 or UGT1A3 | 10529008, 8244999, 21995321, 23756265
UDP-Glucuronosyltransferase (UGT) cytosolic (hyodeoxycholic acid) | hyodeoxycholate + UDP-glucuronate -> H+ + UDP + Hyodeoxycholic acid-6glucuronide, HDCA-6G | cytosol | 2.4.1.17 | UGT2A3 or UGT2B4 or UGT2B7 or UGT2A1 | 10529008, 8244999, 23756265
MAR10121 | ATP + CoA + hyodeoxycholate -> AMP + H+ + PPi + hyodeoxycholoyl-CoA | cytosol | 6.2.1.7 | - | -
MAR10122 | H2O + hyodeoxycholoyl-CoA -> CoA + hyodeoxycholate | cytosol | - | - | -
MAR10124 | glycine + hyodeoxycholoyl-CoA -> CoA + H+ + glycohyodeoxycholic acid | cytosol | - | - | -
MAR01839 | H+ + lithocholate + NADPH + O2 -> 3alpha,12alpha-dihydroxy-5beta-cholanate + H2O + NADP+ | cytosol | 1.14.13.95 | CYP8B1 | 11980911
MAR01840 | H+ + lithocholate + NADPH + O2 -> 3alpha,12alpha-dihydroxy-5beta-cholanate + H2O + NADP+ | endoplasmic reticulum | 1.14.13.95 | CYP8B1 | 11980911
MAR01844 | ATP + glycine + lithocholate -> AMP + glycolithocholate + H+ + PPi | cytosol | 6.2.1.-, 2.3.1.65 | BAAT | 11980911, 11980911
MAR01846 | glycolithocholate + PAPS -> H+ + PAP + sulfoglycolithocholate | cytosol | 2.8.2.14 | SULT2A1 | -
MAR01845 | AMP + glycolithocholate + H+ + PPi <-> ATP + glycine + lithocholate | peroxisome | 6.2.1.-, 2.3.1.65 | BAAT | 11980911, 11980911
L-Cysteine:oxygen oxidoreductase | cysteine + O2 -> 3-sulfinoalanine + 2 H+ | cytosol | 1.13.11.20 | CDO1 | 7524679
3-sulfino-L-alanine carboxy-lyase | 3-sulfinoalanine + 2 H+ -> CO2 + hypotaurine | cytosol | 4.1.1.15, 4.1.1.29 | GAD1 or GAD2 or CSAD | 1516767, 6128735, 6956856
MAR08063 | 2 3-sulfinoalanine + 2 H+ + O2 -> 2 L-cysteate | cytosol | - | - | -
3-sulfo-L-alanine carboxy-lyase (taurine-forming) | H+ + L-cysteate -> CO2 + taurine | cytosol | 4.1.1.15, 4.1.1.29 | GAD1 or GAD2 or CSAD | -
Cysteamine:oxygen oxidoreductase | cysteamine + O2 -> H+ + hypotaurine | cytosol | 1.13.11.19 | ADO | 17153586, 17581819, 3657558
MAR08064 | 2 3-sulfinoalanine + 2 H+ + O2 -> 2 L-cysteate | mitochondria | - | - | -
Cytochrome P450, Family 46, Subfamily A, Polypeptide 1 | cholesterol + H+ + NADPH + O2 -> H2O + NADP+ + 24-hydroxycholesterol | endoplasmic reticulum | - | CYP46A1 | -
Oxysterol 7-Alpha-Hydroxylase | H+ + NADPH + O2 + 24-hydroxycholesterol -> H2O + NADP+ + cholest-5-ene-3beta,7alpha,24(S)-triol | endoplasmic reticulum | 1.14.13.15 | CYP39A1 | -
Steroid Delta-Isomerase | NAD+ + 7alpha-hydroxycholesterol <-> 7alpha-hydroxycholest-4-en-3-one + H+ + NADH | cytosol | 5.3.3.1 | - | 10599696, 11067870, 11454857, 1401999
7alpha-Hydroxy-5beta-cholestan-3-one:NADP+ delta4-oxidoreductase | 7alpha-hydroxycholest-4-en-3-one + H+ + NADPH -> 7alpha-hydroxy-5beta-cholestan-3-one + NADP+ | cytosol | 1.3.1.3, 1.3.99.6 | AKR1D1 | 7508385
3alpha,7alpha-Dihydroxy-5beta-cholestane:NADP+ oxidoreductase (B-specific) | 7alpha-hydroxy-5beta-cholestan-3-one + H+ + NADPH -> 5beta-cholestane-3alpha,7alpha-diol + NADP+ | cytosol | 1.1.1.213, 1.1.1.50 | AKR1C2 or AKR1C1 or AKR1C3 or AKR1C4 | 1554355, 1591235, 3459552
MAR01681 | 5beta-cholestane-3alpha,7alpha-diol + H+ + NADPH + O2 -> 5beta-cholestane-3alpha,7alpha,26-triol + H2O + NADP+ | cytosol | 1.14.13.15 | CYP27A1 | 1708392, 2019602, 9660774
MAR02935 | 5beta-cholestane-3alpha,7alpha-diol + H+ + NADPH + O2 -> H2O + NADP+ + 5beta-cholestane-3alpha,7alpha,27-triol | cytosol | 1.1.1.1 | - | 11454857
MAR02883 | NAD+ + 5beta-cholestane-3alpha,7alpha,27-triol <-> 3alpha,7alpha-dihydroxy-5beta-cholestan-26-al + H+ + NADH | cytosol | 1.5.3.11 | - | 9660774
3alpha,7alpha-Dihydroxy-5beta-cholestan-26-al:NAD+ oxidoreductase | 3alpha,7alpha-dihydroxy-5beta-cholestan-26-al + H2O + NAD+ <-> 3alpha,7alpha-dihydroxy-5beta-cholestanate + 2 H+ + NADH | cytosol | 1.2.1.3 | ALDH3A2 or ALDH2 or ALDH1B1 or ALDH9A1 or ALDH7A1 | 11182138, 8155713, 9538213
3alpha,7alpha-dihydroxy-5beta-cholestanate:CoA ligase (AMP-forming) | 3alpha,7alpha-dihydroxy-5beta-cholestanate + ATP + CoA -> 25(R)DHCA-CoA + AMP + PPi | cytosol | 6.2.1.28, 6.2.1.7 | SLC27A5 or SLC27A2 | 10479480, 10749848, 11980911
Propionyl Coenzyme A C2-Trimethyltridecanoyltransferase | 25(R)DHCA-CoA + CoA + O2 -> chenodeoxycholoyl-CoA + H2O + propanoyl-CoA | cytosol | 2.3.1.154 | - | 10706581
chenodeoxycholoyl-CoA hydrolase | chenodeoxycholoyl-CoA + H2O -> chenodiol + CoA + H+ | cytosol | 3.1.2.2 | ACOT7 or ACOT2 or BAAT or ACOT4 or ACOT1 or ACOT6 | 11673457, 11454857, 10944470, 10817395
chenodeoxycholate:CoA ligase (AMP-forming) | ATP + chenodiol + CoA -> AMP + chenodeoxycholoyl-CoA + PPi | cytosol | 6.2.1.7 | SLC27A5 or SLC27A2 | 10749848, 10884298, 15026425, 438652, 6173037
3alpha,7alpha-dihydroxy-5beta-cholanoyl-CoA:glycine N-choloyltransferase | chenodeoxycholoyl-CoA + glycine -> CoA + glycochenodeoxycholate | cytosol | 2.3.1.65 | BAAT | 12810727, 6884990
Glycochenodeoxycholic acid sulfotransferase | glycochenodeoxycholate + PAPS -> H+ + PAP + Glycochenodeoxycholic acid 3-sulfate | cytosol | 2.8.2.14 | SULT2A1 | 16949895, 19131563, 25210150
MAR01729 | chenodiol + PAPS -> H+ + PAP + sulfochenodeoxycholate | cytosol | 2.8.2.14 | SULT2A1 | -
MAR01730 | H2O + sulfochenodeoxycholate -> chenodiol + H+ + sulfate | cytosol | 3.1.6.2 | STS | 1606923, 10049998
MAR02889 | 3alpha,7alpha-dihydroxy-5beta-cholestan-26-al + H2O + NADP+ <-> 3alpha,7alpha-dihydroxy-5beta-cholestanate + 2 H+ + NADPH | cytosol | 5.3.3.8 | - | 9660774
3alpha,7alpha-Dihydroxy-5beta-cholestane:NAD+ oxidoreductase (B-specific) | 7alpha-hydroxy-5beta-cholestan-3-one + H+ + NADH -> 5beta-cholestane-3alpha,7alpha-diol + NAD+ | cytosol | 1.1.1.50 | AKR1C4 | 1554355, 1591235, 3459552
MAR03217 | NADP+ + 5beta-cholestane-3alpha,7alpha,12alpha,24s,25-pentol <-> H+ + NADPH + 3alpha,7alpha,12alpha,25-tetrahydroxy-5beta-cholestane-24-one | cytosol | 1.11.1.7 | - | 10706592, 9931427
Aldehyde Dehydrogenase (NAD+) | 3alpha,7alpha,12alpha-trihydroxy-5beta-cholestanate + 2 H+ + NADH <-> H2O + NAD+ + 3alpha,7alpha,12alpha-trihydroxy-5beta-cholestan-27-al | endoplasmic reticulum | 1.2.1.3 | ALDH3A2 or ALDH3A1 | 1591235
Formation of 7-Ketolithocholate | H+ + NADPH + O2 + Chenodeoxycholate -> 2 H2O + NADP+ + 7-Ketolithocholate | cytosol | - | - | 11344576, 6631218
Formation of Ursodeoxycholate | H+ + NADPH + 7-Ketolithocholate -> NADP+ + ursodeoxycholate | cytosol | - | - | 11344576, 6631218
Formation of Ursodeoxycholyl Coa | ATP + CoA + ursodeoxycholate -> AMP + PPi + Ursodeoxycholyl Coenzyme A | cytosol | - | - | 11344576, 6631218
Formation of Glycoursodeoxycholate | glycine + Ursodeoxycholyl Coenzyme A -> CoA + glycoursodeoxycholate | cytosol | - | BAAT | 11344576, 6631218
Transport of Bile Acid, Glycoursodeoxycholate, Active Transport | ATP [cytosol] + glycoursodeoxycholate [cytosol] + H2O [cytosol] -> ADP [cytosol] + glycoursodeoxycholate [extracellular] + H+ [cytosol] + Pi [cytosol] | several | - | ABCB11 or ABCC3 or ABCC11 | 19498215
Glycoursodeoxycholic acid sulfotransferase | glycoursodeoxycholate + PAPS -> H+ + PAP + Glycoursodeoxycholic acid 3-sulfate | cytosol | 2.8.2.14 | SULT2A1 | 16949895, 19131563, 25210150
Ursodeoxycholic acid sulfotransferase | PAPS + ursodeoxycholate -> H+ + PAP + Ursodeoxycholic acid 3-sulfate | cytosol | 2.8.2.14 | SULT2A1 | 16949895, 19131563, 25210150
MAR10128 | ATP + CoA + ursodeoxycholate -> AMP + PPi + ursodeoxycholoyl-CoA | cytosol | - | - | -
MAR10129 | H2O + ursodeoxycholoyl-CoA -> CoA + H+ + ursodeoxycholate | cytosol | - | - | -
MAR10131 | glycine + ursodeoxycholoyl-CoA -> CoA + glycoursodeoxycholate | cytosol | - | - | -
3-dehydro-chenodehydroxycholic acid formation | H+ + NADPH + O2 + Chenodeoxycholate -> 2 H2O + NADP+ + 3-Dehydrochenodeoxychollyc acid; 7oxo-3alpha-hydroxy-5beta-cholan-24-oic acid | cytosol | 1.14.13.97 | CYP3A4 | 15708356, 17263554
3-dehydro-lithocholic acid formation | H+ + lithocholate + NADPH + O2 -> 2 H2O + NADP+ + 3-dehydro-Lithocholate | cytosol | 1.14.13.97 | CYP3A4 | 15708356, 17263554
UDP-Glucuronosyltransferase (UGT) (cholic acid) | cholate + UDP-glucuronate -> UDP + Cholic acid-24glucuronide, CA-24G | endoplasmic reticulum | 2.4.1.17 | UGT2A1 | 10529008, 8244999, 21995321, 23756265
UDP-Glucuronosyltransferase (UGT) cytosolic (chenodeoxycholic acid) | UDP-glucuronate + Chenodeoxycholate -> UDP + Chenodeoxycholic acid-24glucuronide, CDCA-24G | cytosol | 2.4.1.17 | UGT2A3 or UGT2A1 or UGT1A3 | 17058234, 23756265, 25210150
UDP-Glucuronosyltransferase (UGT) (chenodeoxycholic acid) | UDP-glucuronate + Chenodeoxycholate -> UDP + Chenodeoxycholic acid-24glucuronide, CDCA-24G | endoplasmic reticulum | 2.4.1.17 | UGT2A3 or UGT2A1 or UGT1A3 | 17058234, 23756265, 25210150
UDP-Glucuronosyltransferase (UGT) cytosolic (chenodeoxycholic acid) | UDP-glucuronate + Chenodeoxycholate -> UDP + Chenodeoxycholic acid-3glucuronide, CDCA-3G | cytosol | 2.4.1.17 | UGT2A3 or UGT2B7 or UGT2A1 | 17058234, 23756265, 25210150, 16749861, 10529008
UDP-Glucuronosyltransferase (UGT) ER (chenodeoxycholic acid) | UDP-glucuronate + Chenodeoxycholate -> UDP + Chenodeoxycholic acid-3glucuronide, CDCA-3G | endoplasmic reticulum | 2.4.1.17 | UGT2A3 or UGT2B7 or UGT2A1 | 17058234, 23756265, 25210150, 16749861, 10529008
Chenodeoxycholic acid 6alpha-hydroxylase | H+ + NADPH + O2 + Chenodeoxycholate -> H2O + NADP+ + Hyocholic acid; gamma-Muricholate | cytosol | 1.14.13.97 | CYP3A4 | 10216279, 17263554
UDP-Glucuronosyltransferase (UGT) cytosolic (hyocholic acid) | UDP-glucuronate + Hyocholic acid; gamma-Muricholate -> UDP + Hyocholic acid-24glucuronide, HCA-24G | cytosol | 2.4.1.17 | UGT2A3 or UGT2B7 or UGT2A1 | 10529008, 8244999, 21995321, 23756265
UDP-Glucuronosyltransferase (UGT) cytosolic (hyocholic acid) | UDP-glucuronate + Hyocholic acid; gamma-Muricholate -> UDP + Hyocholic acid-6glucuronide, HCA-6G | cytosol | 2.4.1.17 | UGT2B4 or UGT2B7 | 10529008, 8244999, 23756265
UDP-Glucuronosyltransferase (UGT) (hyocholic acid) | UDP-glucuronate + Hyocholic acid; gamma-Muricholate -> UDP + Hyocholic acid-24glucuronide, HCA-24G | endoplasmic reticulum | 2.4.1.17 | UGT2A3 or UGT2B7 or UGT2A1 | 10529008, 8244999, 21995321, 23756265
UDP-Glucuronosyltransferase (UGT) ER (hyocholic acid) | UDP-glucuronate + Hyocholic acid; gamma-Muricholate -> UDP + Hyocholic acid-6glucuronide, HCA-6G | endoplasmic reticulum | 2.4.1.17 | UGT2B4 or UGT2B7 | 10529008, 8244999, 23756265
UDP-Glucuronosyltransferase (UGT) (hyodeoxycholic acid) | UDP-glucuronate + hyodeoxycholate -> H+ + UDP + Hyodeoxycholic acid-24glucuronide, HDCA-24G | endoplasmic reticulum | 2.4.1.17 | UGT2A3 or UGT2A1 or UGT1A3 | 10529008, 8244999, 21995321, 23756265
UDP-Glucuronosyltransferase (UGT) ER (hyodeoxycholic acid) | UDP-glucuronate + hyodeoxycholate -> H+ + UDP + Hyodeoxycholic acid-6glucuronide, HDCA-6G | endoplasmic reticulum | 2.4.1.17 | UGT2A3 or UGT2B4 or UGT2B7 or UGT2A1 | 10529008, 8244999, 23756265
UDP-Glucuronosyltransferase (UGT) cytosolic (lithocholic acid) | lithocholate + UDP-glucuronate -> UDP + Lithocholic acid-24glucuronide, CDCA-24G | cytosol | 2.4.1.17 | UGT2A3 or UGT2B7 or UGT2A1 or UGT1A3 | 17058234, 23756265, 25210150
UDP-Glucuronosyltransferase (UGT) ER (lithocholic acid) | lithocholate + UDP-glucuronate -> UDP + Lithocholic acid-24glucuronide, CDCA-24G | endoplasmic reticulum | 2.4.1.17 | UGT2A3 or UGT2B7 or UGT2A1 or UGT1A3 | 17058234, 23756265, 25210150
UDP-Glucuronosyltransferase (UGT) cytosolic (lithocholic acid) | lithocholate + UDP-glucuronate -> UDP + Lithocholic acid-3glucuronide, CDCA-3G | cytosol | 2.4.1.17 | UGT2A3 or UGT2B7 or UGT2A1 | 17058234, 23756265, 25210150, 16749861, 10529008, 21995321
UDP-Glucuronosyltransferase (UGT) ER (lithocholic acid) | lithocholate + UDP-glucuronate -> UDP + Lithocholic acid-3glucuronide, CDCA-3G | endoplasmic reticulum | 2.4.1.17 | UGT2A3 or UGT2B7 or UGT2A1 | 17058234, 23756265, 25210150, 16749861, 10529008, 21995321
Lithocholic acid sulfotransferase | lithocholate + PAPS -> H+ + PAP + Lithocholic acid 3-sulfate | cytosol | 2.8.2.14 | SULT2A1 | 16949895, 19131563, 25210150
Taurodeoxycholic acid sulfotransferase | PAPS + taurodeoxycholate -> H+ + PAP + Taurodeoxycholic acid 3-sulfate | cytosol | 2.8.2.14 | SULT2A1 | 16949895, 19131563, 25210150
MAR10080 | ATP + CoA + alpha-muricholic acid -> AMP + PPi + alpha-muricholoyl-CoA | cytosol | - | - | 17404808, 19498215
MAR10092 | H2O + alpha-muricholoyl-CoA -> CoA + H+ + alpha-muricholic acid | cytosol | - | - | 12810727, 6884990
MAR10094 | ATP + CoA + beta-muricholic acid -> AMP + PPi + beta-muricholoyl-CoA | cytosol | 6.2.1.7 | - | 12810727, 6884990
MAR10095 | H2O + beta-muricholoyl-CoA -> CoA + H+ + beta-muricholic acid | cytosol | - | - | 12810727, 6884990
MAR10097 | ATP + CoA + omega-muricholic acid -> AMP + PPi + omega-muricholoyl-CoA | cytosol | 6.2.1.7 | - | 12810727, 6884990
MAR10098 | H2O + omega-muricholoyl-CoA -> CoA + H+ + omega-muricholic acid | cytosol | - | - | 12810727, 6884990
MAR10105 | ATP + CoA + hyocholic acid -> AMP + PPi + hyocholoyl-CoA | cytosol | 6.2.1.7 | - | 12810727, 6884990
MAR10106 | H2O + hyocholoyl-CoA -> CoA + H+ + hyocholic acid | cytosol | - | - | 12810727, 6884990
MAR10108 | glycine + hyocholoyl-CoA -> CoA + H+ + glycohyocholic acid | cytosol | - | - | 12810727, 6884990
MAR10111 | ATP + CoA + dehydrocholic acid -> AMP + PPi + dehydrocholoyl-CoA | cytosol | 6.2.1.7 | - | 12810727, 6884990
MAR10112 | H2O + dehydrocholoyl-CoA -> CoA + H+ + dehydrocholic acid | cytosol | - | - | 12810727, 6884990
MAR10114 | glycine + dehydrocholoyl-CoA -> CoA + H+ + glycodehydrocholic acid | cytosol | - | - | 12810727, 6884990

Subsystem: Bile acid biosynthesis